One subsystem of B theta (franciscozorrilla/Chalmers-iGEM2018), a genome-scale metabolic model of an organism or community that the file does not name: 7 reactions.

- Cys-Gly + H2O → L-Cysteine + Glycine in the c_bth. alanyl aminopeptidase (cys-gly) (EC 3.4.11.1, 3.4.11.2, 3.4.11.23), no gene assigned.
- L-Cysteine + H2O → Hydrogen sulfide + Ammonium + Pyruvate in the c_bth. Cysteine Desulfhydrase (EC 4.4.1.1, 4.4.1.28, 4.4.1.8), no gene assigned.
- O-Acetyl-L-serine + Hydrogen sulfide → Acetate + L-Cysteine + H+ in the c_bth. cysteine synthase (EC 2.5.1.47, 2.5.1.65), no gene assigned.
- ATP + GTP + H2O + Sulfate → Adenosine 5'-phosphosulfate + GDP + Phosphate + Diphosphate in the c_bth. Sulfate adenyltransferase (EC 2.7.7.4), no gene assigned.
- Adenosine 5'-phosphosulfate + ATP → ADP + H+ + 3'-Phosphoadenylyl sulfate in the c_bth. adenylyl-sulfate kinase (EC 2.7.1.25), no gene assigned.
- 3'-Phosphoadenylyl sulfate + Reduced thioredoxin → 2 H+ + Adenosine 3',5'-bisphosphate + Sulfite + Oxidized thioredoxin in the c_bth. phosphoadenylyl-sulfate reductase (thioredoxin) (EC 1.8.4.8), no gene assigned.
- Acetyl-CoA + L-Serine ⇌ O-Acetyl-L-serine + CoA in the c_bth. serine O-acetyltransferase (EC 2.3.1.30), no gene assigned.

Subsystem: Cysteine Metabolism